KBase model GCF_000025725.1: Exchange and demand reactions
Organism: Denitrovibrio acetiphilus DSM 12809
84 reactions.

Boundary reactions, extracellular space, leaves the system: CO2; Gly-Gln; Succinate; Vitamin B12r; Gly-Tyr; L-Lysine; Gly-Phe; Menaquinone 8; ala-L-asp-L; Thyminose; Gly-Cys; BET; ala-L-glu-L; Gly-Leu; L-Aspartate; Nitrate; D-Methionine; Salicin; Sorbitol; Dulcose; L-Isoleucine; D-Mannose; Hg2+; gly-glu-L; D-Mannitol; Sucrose; met-L-ala-L; Maltose; Nitrite; 2-Demethylmenaquinol 8; L-methionine R-oxide; HYXN; Ala-His; Uracil; Ursin; Gly-Met; L-Leucine; Cys-Gly; ala-L-Thr-L; Menaquinol 8; 4-Hydroxy-benzylalcohol; L-Glutamine; D-Ribose; Ala-Gln; Cd2+; L-Valine; Cbl; L-alanylglycine; Ala-Leu; gly-pro-L; L-Methionine S-oxide; gly-asn-L; GLUM; gly-asp-L; TRHL; Pb; N-Acetyl-D-glucosamine; L-Methionine; L-Proline; Vitamin B12; D-Fructose; 2-Demethylmenaquinone 8.
Boundary reactions, extracellular space, both ways: Fe2+; Co2+; Zn2+; Mg; Cl-; Mn2+; Molybdate; fe3; D-Glucose; NH3; Na+; Phosphate; Ca2+; K+; O2; H+; H2O; Cu2+; Sulfate.
Boundary reactions, cytosol, leaves the system: glycogen(n-1); S-Adenosyl-4-methylthio-2-oxobutanoate; Biomass.